Reactions with no subsystem in an organism or community that the file does not name (part 286 of 494)
Subsystem of ME_matrix_GlcAer_WT (opencobra/cobratoolbox), a genome-scale metabolic model of an organism or community that the file does not name. It holds 61636 reactions.

- b1453_mRNA_1 + fmet_tRNA_met + H2O + rib_30_ini + rib_50 -> IF1_inact + IF2-GDP + IF3_inact + H+ + Phosphate + rib_ini_b1453_1. tl_ini_b1453_1_rib, no gene assigned.
- b1453_mRNA_1 + 29 fmet_tRNA_met + 29 H2O + 29 rib_30_ini + 29 rib_50 -> 29 IF1_inact + 29 IF2-GDP + 29 IF3_inact + 29 H+ + 29 Phosphate + rib_ini_b1453_29. tl_ini_b1453_29_rib, no gene assigned.
- RNAP_38 + TU0-8148_DNA_act + 8 ATP C10H12N5O13P3 + 3 CTP C9H12N3O14P3 + 3 GTP C10H12N5O14P3 + 2 UTP C9H11N2O15P3 -> RpoS_mono_inact + 15 Diphosphate + transcr_ini_TU0-8148_cplx. tscr_ini_TU0-8148, no gene assigned.
- GreA_mono + GreB_mono + Mfd_mono + NusA_mono + NusG_mono + Rho_hexa + RpoZ_mono + transcr_ini_TU0-8148_cplx <-> transcr_elo_TU0-8148_cplx. tscr_elo_TU0-8148_ini_rho_dep, no gene assigned.
- 280 ATP C10H12N5O13P3 + 338 CTP C9H12N3O14P3 + 436 GTP C10H12N5O14P3 + 3 H2O + transcr_elo_TU0-8148_cplx + 433 UTP C9H11N2O15P3 -> GreA_mono_inact + GreB_mono_inact + Mfd_mono_inact + NusA_mono_inact + NusG_mono_inact + Rho_hexa_inact + RpoZ_mono_inact + TU0-8148_DNA_neu + 3 ADP C10H12N5O10P2 + b1453_mRNA + 3 H+ + hRNAP_inact + 3 Phosphate + 1484 Diphosphate. tscr_elo_term_TU0-8148_rho_dep, no gene assigned.
- TU0-8148_DNA_neu -> TU0-8148_DNA_act. TU0-8148_DNA_act_bind, no gene assigned.
- b1453_mRNA -> b1453_mRNA_1. b1453_mRNA_CONV, no gene assigned.
- RNAP_38 + TU0-8149_DNA_act + 7 ATP C10H12N5O13P3 + 3 CTP C9H12N3O14P3 + 4 GTP C10H12N5O14P3 + 2 UTP C9H11N2O15P3 -> RpoS_mono_inact + 15 Diphosphate + transcr_ini_TU0-8149_cplx. tscr_ini_TU0-8149, no gene assigned.
- GreA_mono + GreB_mono + Mfd_mono + NusA_mono + NusG_mono + RpoZ_mono + transcr_ini_TU0-8149_cplx <-> transcr_elo_TU0-8149_cplx. tscr_elo_TU0-8149_ini, no gene assigned.
- 247 ATP C10H12N5O13P3 + 319 CTP C9H12N3O14P3 + 397 GTP C10H12N5O14P3 + transcr_elo_TU0-8149_cplx + 398 UTP C9H11N2O15P3 -> GreA_mono_inact + GreB_mono_inact + Mfd_mono_inact + NusA_mono_inact + NusG_mono_inact + RpoZ_mono_inact + TU0-8149_DNA_neu + b0576_mRNA + hRNAP_inact + 1361 Diphosphate. tscr_elo_term_TU0-8149, no gene assigned.
- TU0-8149_DNA_neu -> TU0-8149_DNA_act. TU0-8149_DNA_act_bind, no gene assigned.
- b0576_mRNA -> b0576_mRNA_1. b0576_mRNA_CONV, no gene assigned.
- b0576_mRNA_1 + 13 fmet_tRNA_met + 13 H2O + 13 rib_30_ini + 13 rib_50 -> 13 IF1_inact + 13 IF2-GDP + 13 IF3_inact + 13 H+ + 13 Phosphate + rib_ini_b0576_13. tl_ini_b0576_13_rib, no gene assigned.
- b0576_mRNA_1 + fmet_tRNA_met + H2O + rib_30_ini + rib_50 -> IF1_inact + IF2-GDP + IF3_inact + H+ + Phosphate + rib_ini_b0576_1. tl_ini_b0576_1_rib, no gene assigned.
- b0576_mRNA_1 + 26 fmet_tRNA_met + 26 H2O + 26 rib_30_ini + 26 rib_50 -> 26 IF1_inact + 26 IF2-GDP + 26 IF3_inact + 26 H+ + 26 Phosphate + rib_ini_b0576_26. tl_ini_b0576_26_rib, no gene assigned.
- RNAP_38 + TU0-8181_DNA_act + 5 ATP C10H12N5O13P3 + 2 CTP C9H12N3O14P3 + 3 GTP C10H12N5O14P3 + 6 UTP C9H11N2O15P3 -> RpoS_mono_inact + 15 Diphosphate + transcr_ini_TU0-8181_cplx. tscr_ini_TU0-8181, no gene assigned.
- GreA_mono + GreB_mono + Mfd_mono + NusA_mono + NusG_mono + Rho_hexa + RpoZ_mono + transcr_ini_TU0-8181_cplx <-> transcr_elo_TU0-8181_cplx. tscr_elo_TU0-8181_ini_rho_dep, no gene assigned.
- 231 ATP C10H12N5O13P3 + 239 CTP C9H12N3O14P3 + 259 GTP C10H12N5O14P3 + 3 H2O + transcr_elo_TU0-8181_cplx + 188 UTP C9H11N2O15P3 -> GreA_mono_inact + GreB_mono_inact + Mfd_mono_inact + NusA_mono_inact + NusG_mono_inact + Rho_hexa_inact + RpoZ_mono_inact + TU0-8181_DNA_neu + 3 ADP C10H12N5O10P2 + b1723_mRNA + 3 H+ + hRNAP_inact + 3 Phosphate + 914 Diphosphate. tscr_elo_term_TU0-8181_rho_dep, no gene assigned.
- TU0-8181_DNA_neu -> TU0-8181_DNA_act. TU0-8181_DNA_act_bind, no gene assigned.
- b1723_mRNA -> b1723_mRNA_1. b1723_mRNA_CONV, no gene assigned.
- b1723_mRNA_1 + 18 fmet_tRNA_met + 18 H2O + 18 rib_30_ini + 18 rib_50 -> 18 IF1_inact + 18 IF2-GDP + 18 IF3_inact + 18 H+ + 18 Phosphate + rib_ini_b1723_18. tl_ini_b1723_18_rib, no gene assigned.
- b1723_mRNA_1 + fmet_tRNA_met + H2O + rib_30_ini + rib_50 -> IF1_inact + IF2-GDP + IF3_inact + H+ + Phosphate + rib_ini_b1723_1. tl_ini_b1723_1_rib, no gene assigned.
- b1723_mRNA_1 + 9 fmet_tRNA_met + 9 H2O + 9 rib_30_ini + 9 rib_50 -> 9 IF1_inact + 9 IF2-GDP + 9 IF3_inact + 9 H+ + 9 Phosphate + rib_ini_b1723_9. tl_ini_b1723_9_rib, no gene assigned.
- RNAP_38 + TU0-8182_DNA_act + 3 ATP C10H12N5O13P3 + 4 CTP C9H12N3O14P3 + 2 GTP C10H12N5O14P3 + 7 UTP C9H11N2O15P3 -> RpoS_mono_inact + 15 Diphosphate + transcr_ini_TU0-8182_cplx. tscr_ini_TU0-8182, no gene assigned.
- GreA_mono + GreB_mono + Mfd_mono + NusA_mono + NusG_mono + Rho_hexa + RpoZ_mono + transcr_ini_TU0-8182_cplx <-> transcr_elo_TU0-8182_cplx. tscr_elo_TU0-8182_ini_rho_dep, no gene assigned.
- 110 ATP C10H12N5O13P3 + 91 CTP C9H12N3O14P3 + 113 GTP C10H12N5O14P3 + 3 H2O + transcr_elo_TU0-8182_cplx + 81 UTP C9H11N2O15P3 -> GreA_mono_inact + GreB_mono_inact + Mfd_mono_inact + NusA_mono_inact + NusG_mono_inact + Rho_hexa_inact + RpoZ_mono_inact + TU0-8182_DNA_neu + 3 ADP C10H12N5O10P2 + b1651_mRNA + 3 H+ + hRNAP_inact + 3 Phosphate + 392 Diphosphate. tscr_elo_term_TU0-8182_rho_dep, no gene assigned.
- TU0-8182_DNA_neu -> TU0-8182_DNA_act. TU0-8182_DNA_act_bind, no gene assigned.
- b1651_mRNA -> b1651_mRNA_1. b1651_mRNA_CONV, no gene assigned.
- b1651_mRNA_1 + fmet_tRNA_met + H2O + rib_30_ini + rib_50 -> IF1_inact + IF2-GDP + IF3_inact + H+ + Phosphate + rib_ini_b1651_1. tl_ini_b1651_1_rib, no gene assigned.
- b1651_mRNA_1 + 3 fmet_tRNA_met + 3 H2O + 3 rib_30_ini + 3 rib_50 -> 3 IF1_inact + 3 IF2-GDP + 3 IF3_inact + 3 H+ + 3 Phosphate + rib_ini_b1651_3. tl_ini_b1651_3_rib, no gene assigned.
- b1651_mRNA_1 + 7 fmet_tRNA_met + 7 H2O + 7 rib_30_ini + 7 rib_50 -> 7 IF1_inact + 7 IF2-GDP + 7 IF3_inact + 7 H+ + 7 Phosphate + rib_ini_b1651_7. tl_ini_b1651_7_rib, no gene assigned.
- RNAP_38 + TU00106_DNA_act + 7 ATP C10H12N5O13P3 + 2 CTP C9H12N3O14P3 + 4 GTP C10H12N5O14P3 + 3 UTP C9H11N2O15P3 -> RpoS_mono_inact + 15 Diphosphate + transcr_ini_TU00106_cplx. tscr_ini_TU00106, no gene assigned.
- GreA_mono + GreB_mono + Mfd_mono + NusA_mono + NusG_mono + Rho_hexa + RpoZ_mono + transcr_ini_TU00106_cplx <-> transcr_elo_TU00106_cplx. tscr_elo_TU00106_ini_rho_dep, no gene assigned.
- 309 ATP C10H12N5O13P3 + 333 CTP C9H12N3O14P3 + 312 GTP C10H12N5O14P3 + 3 H2O + transcr_elo_TU00106_cplx + 317 UTP C9H11N2O15P3 -> GreA_mono_inact + GreB_mono_inact + Mfd_mono_inact + NusA_mono_inact + NusG_mono_inact + Rho_hexa_inact + RpoZ_mono_inact + TU00106_DNA_neu + 3 ADP C10H12N5O10P2 + b0720_v1_mRNA + 3 H+ + hRNAP_inact + 3 Phosphate + 1268 Diphosphate. tscr_elo_term_TU00106_rho_dep, no gene assigned.
- TU00106_DNA_neu -> TU00106_DNA_act. TU00106_DNA_act_bind, no gene assigned.
- b0720_v1_mRNA -> b0720_mRNA_1. b0720_v1_mRNA_CONV, no gene assigned.
- b0720_mRNA_1 + 12 fmet_tRNA_met + 12 H2O + 12 rib_30_ini + 12 rib_50 -> 12 IF1_inact + 12 IF2-GDP + 12 IF3_inact + 12 H+ + 12 Phosphate + rib_ini_b0720_12. tl_ini_b0720_12_rib, no gene assigned.
- b0720_mRNA_1 + fmet_tRNA_met + H2O + rib_30_ini + rib_50 -> IF1_inact + IF2-GDP + IF3_inact + H+ + Phosphate + rib_ini_b0720_1. tl_ini_b0720_1_rib, no gene assigned.
- b0720_mRNA_1 + 25 fmet_tRNA_met + 25 H2O + 25 rib_30_ini + 25 rib_50 -> 25 IF1_inact + 25 IF2-GDP + 25 IF3_inact + 25 H+ + 25 Phosphate + rib_ini_b0720_25. tl_ini_b0720_25_rib, no gene assigned.
- RNAP_38 + TU00168_DNA_act + 7 ATP C10H12N5O13P3 + 5 GTP C10H12N5O14P3 + 4 UTP C9H11N2O15P3 -> RpoS_mono_inact + 15 Diphosphate + transcr_ini_TU00168_cplx. tscr_ini_TU00168, no gene assigned.
- GreA_mono + GreB_mono + Mfd_mono + NusA_mono + NusG_mono + Rho_hexa + RpoZ_mono + transcr_ini_TU00168_cplx <-> transcr_elo_TU00168_cplx. tscr_elo_TU00168_ini_rho_dep, no gene assigned.
- 933 ATP C10H12N5O13P3 + 790 CTP C9H12N3O14P3 + 948 GTP C10H12N5O14P3 + 3 H2O + transcr_elo_TU00168_cplx + 922 UTP C9H11N2O15P3 -> GreA_mono_inact + GreB_mono_inact + Mfd_mono_inact + NusA_mono_inact + NusG_mono_inact + Rho_hexa_inact + RpoZ_mono_inact + TU00168_DNA_neu + TU00168_mRNA + 3 ADP C10H12N5O10P2 + 3 H+ + hRNAP_inact + 3 Phosphate + 3590 Diphosphate. tscr_elo_term_TU00168_rho_dep, no gene assigned.
- TU00168_DNA_neu -> TU00168_DNA_act. TU00168_DNA_act_bind, no gene assigned.
- RNase_III_dim + TU00168_mRNA <-> TU00168_mRNA_cleav_cplx. TU00168_cleavage_cplx, no gene assigned.
- TU00168_mRNA_cleav_cplx + 77 H2O -> RNase_III_dim_inact + 18 AMP C10H12N5O7P + b2148_mRNA + b2149_mRNA + b2150_mRNA + 16 CMP C9H12N3O8P + 19 GMP C10H12N5O8P + 77 H+ + 22 UMP C9H11N2O9P. TU00168_cleavage, no gene assigned.
- b2148_mRNA -> b2148_mRNA_1. b2148_mRNA_CONV, no gene assigned.
- b2148_mRNA_1 + 19 fmet_tRNA_met + 19 H2O + 19 rib_30_ini + 19 rib_50 -> 19 IF1_inact + 19 IF2-GDP + 19 IF3_inact + 19 H+ + 19 Phosphate + rib_ini_b2148_19. tl_ini_b2148_19_rib, no gene assigned.
- b2148_mRNA_1 + fmet_tRNA_met + H2O + rib_30_ini + rib_50 -> IF1_inact + IF2-GDP + IF3_inact + H+ + Phosphate + rib_ini_b2148_1. tl_ini_b2148_1_rib, no gene assigned.
- b2148_mRNA_1 + 9 fmet_tRNA_met + 9 H2O + 9 rib_30_ini + 9 rib_50 -> 9 IF1_inact + 9 IF2-GDP + 9 IF3_inact + 9 H+ + 9 Phosphate + rib_ini_b2148_9. tl_ini_b2148_9_rib, no gene assigned.
- b2149_mRNA -> b2149_mRNA_1. b2149_mRNA_CONV, no gene assigned.
- b2149_mRNA_1 + 14 fmet_tRNA_met + 14 H2O + 14 rib_30_ini + 14 rib_50 -> 14 IF1_inact + 14 IF2-GDP + 14 IF3_inact + 14 H+ + 14 Phosphate + rib_ini_b2149_14. tl_ini_b2149_14_rib, no gene assigned.
- b2149_mRNA_1 + fmet_tRNA_met + H2O + rib_30_ini + rib_50 -> IF1_inact + IF2-GDP + IF3_inact + H+ + Phosphate + rib_ini_b2149_1. tl_ini_b2149_1_rib, no gene assigned.
- b2149_mRNA_1 + 29 fmet_tRNA_met + 29 H2O + 29 rib_30_ini + 29 rib_50 -> 29 IF1_inact + 29 IF2-GDP + 29 IF3_inact + 29 H+ + 29 Phosphate + rib_ini_b2149_29. tl_ini_b2149_29_rib, no gene assigned.
- b2150_mRNA -> b2150_mRNA_1. b2150_mRNA_CONV, no gene assigned.
- b2150_mRNA_1 + 19 fmet_tRNA_met + 19 H2O + 19 rib_30_ini + 19 rib_50 -> 19 IF1_inact + 19 IF2-GDP + 19 IF3_inact + 19 H+ + 19 Phosphate + rib_ini_b2150_19. tl_ini_b2150_19_rib, no gene assigned.
- b2150_mRNA_1 + fmet_tRNA_met + H2O + rib_30_ini + rib_50 -> IF1_inact + IF2-GDP + IF3_inact + H+ + Phosphate + rib_ini_b2150_1. tl_ini_b2150_1_rib, no gene assigned.
- b2150_mRNA_1 + 9 fmet_tRNA_met + 9 H2O + 9 rib_30_ini + 9 rib_50 -> 9 IF1_inact + 9 IF2-GDP + 9 IF3_inact + 9 H+ + 9 Phosphate + rib_ini_b2150_9. tl_ini_b2150_9_rib, no gene assigned.
- RNAP_38 + TU00198_DNA_act + 4 ATP C10H12N5O13P3 + 2 CTP C9H12N3O14P3 + 4 GTP C10H12N5O14P3 + 6 UTP C9H11N2O15P3 -> RpoS_mono_inact + 15 Diphosphate + transcr_ini_TU00198_cplx. tscr_ini_TU00198, no gene assigned.
- GreA_mono + GreB_mono + Mfd_mono + NusA_mono + NusG_mono + Rho_hexa + RpoZ_mono + transcr_ini_TU00198_cplx <-> transcr_elo_TU00198_cplx. tscr_elo_TU00198_ini_rho_dep, no gene assigned.
- 679 ATP C10H12N5O13P3 + 688 CTP C9H12N3O14P3 + 661 GTP C10H12N5O14P3 + 3 H2O + transcr_elo_TU00198_cplx + 635 UTP C9H11N2O15P3 -> GreA_mono_inact + GreB_mono_inact + Mfd_mono_inact + NusA_mono_inact + NusG_mono_inact + Rho_hexa_inact + RpoZ_mono_inact + TU00198_DNA_neu + 3 ADP C10H12N5O10P2 + b1241_v1_mRNA + 3 H+ + hRNAP_inact + 3 Phosphate + 2660 Diphosphate. tscr_elo_term_TU00198_rho_dep, no gene assigned.
- TU00198_DNA_neu -> TU00198_DNA_act. TU00198_DNA_act_bind, no gene assigned.
- b1241_v1_mRNA -> b1241_mRNA_1. b1241_v1_mRNA_CONV, no gene assigned.
- b1241_mRNA_1 + fmet_tRNA_met + H2O + rib_30_ini + rib_50 -> IF1_inact + IF2-GDP + IF3_inact + H+ + Phosphate + rib_ini_b1241_1. tl_ini_b1241_1_rib, no gene assigned.
- b1241_mRNA_1 + 26 fmet_tRNA_met + 26 H2O + 26 rib_30_ini + 26 rib_50 -> 26 IF1_inact + 26 IF2-GDP + 26 IF3_inact + 26 H+ + 26 Phosphate + rib_ini_b1241_26. tl_ini_b1241_26_rib, no gene assigned.
- b1241_mRNA_1 + 52 fmet_tRNA_met + 52 H2O + 52 rib_30_ini + 52 rib_50 -> 52 IF1_inact + 52 IF2-GDP + 52 IF3_inact + 52 H+ + 52 Phosphate + rib_ini_b1241_52. tl_ini_b1241_52_rib, no gene assigned.
- RNAP_38 + TU00252_DNA_act + 4 ATP C10H12N5O13P3 + 5 GTP C10H12N5O14P3 + 7 UTP C9H11N2O15P3 -> RpoS_mono_inact + 15 Diphosphate + transcr_ini_TU00252_cplx. tscr_ini_TU00252, no gene assigned.
- GreA_mono + GreB_mono + Mfd_mono + NusA_mono + NusG_mono + Rho_hexa + RpoZ_mono + transcr_ini_TU00252_cplx <-> transcr_elo_TU00252_cplx. tscr_elo_TU00252_ini_rho_dep, no gene assigned.
- 521 ATP C10H12N5O13P3 + 516 CTP C9H12N3O14P3 + 712 GTP C10H12N5O14P3 + 3 H2O + transcr_elo_TU00252_cplx + 615 UTP C9H11N2O15P3 -> GreA_mono_inact + GreB_mono_inact + Mfd_mono_inact + NusA_mono_inact + NusG_mono_inact + Rho_hexa_inact + RpoZ_mono_inact + TU00252_DNA_neu + TU00252_mRNA + 3 ADP C10H12N5O10P2 + 3 H+ + hRNAP_inact + 3 Phosphate + 2361 Diphosphate. tscr_elo_term_TU00252_rho_dep, no gene assigned.
- TU00252_DNA_neu -> TU00252_DNA_act. TU00252_DNA_act_bind, no gene assigned.
- RNase_III_dim + TU00252_mRNA <-> TU00252_mRNA_cleav_cplx. TU00252_cleavage_cplx, no gene assigned.
- TU00252_mRNA_cleav_cplx + 13 H2O -> RNase_III_dim_inact + 4 AMP C10H12N5O7P + b1991_mRNA + b1992_mRNA + b1993_mRNA + CMP C9H12N3O8P + 5 GMP C10H12N5O8P + 13 H+ + UMP C9H11N2O9P. TU00252_cleavage, no gene assigned.
- b1991_mRNA -> b1991_mRNA_1. b1991_mRNA_CONV, no gene assigned.
- b1991_mRNA_1 + 10 fmet_tRNA_met + 10 H2O + 10 rib_30_ini + 10 rib_50 -> 10 IF1_inact + 10 IF2-GDP + 10 IF3_inact + 10 H+ + 10 Phosphate + rib_ini_b1991_10. tl_ini_b1991_10_rib, no gene assigned.
- b1991_mRNA_1 + fmet_tRNA_met + H2O + rib_30_ini + rib_50 -> IF1_inact + IF2-GDP + IF3_inact + H+ + Phosphate + rib_ini_b1991_1. tl_ini_b1991_1_rib, no gene assigned.
- b1991_mRNA_1 + 21 fmet_tRNA_met + 21 H2O + 21 rib_30_ini + 21 rib_50 -> 21 IF1_inact + 21 IF2-GDP + 21 IF3_inact + 21 H+ + 21 Phosphate + rib_ini_b1991_21. tl_ini_b1991_21_rib, no gene assigned.
- b1992_mRNA -> b1992_mRNA_1. b1992_mRNA_CONV, no gene assigned.
- b1992_mRNA_1 + 14 fmet_tRNA_met + 14 H2O + 14 rib_30_ini + 14 rib_50 -> 14 IF1_inact + 14 IF2-GDP + 14 IF3_inact + 14 H+ + 14 Phosphate + rib_ini_b1992_14. tl_ini_b1992_14_rib, no gene assigned.
- b1992_mRNA_1 + fmet_tRNA_met + H2O + rib_30_ini + rib_50 -> IF1_inact + IF2-GDP + IF3_inact + H+ + Phosphate + rib_ini_b1992_1. tl_ini_b1992_1_rib, no gene assigned.
- b1992_mRNA_1 + 7 fmet_tRNA_met + 7 H2O + 7 rib_30_ini + 7 rib_50 -> 7 IF1_inact + 7 IF2-GDP + 7 IF3_inact + 7 H+ + 7 Phosphate + rib_ini_b1992_7. tl_ini_b1992_7_rib, no gene assigned.
- b1993_mRNA -> b1993_mRNA_1. b1993_mRNA_CONV, no gene assigned.
- b1993_mRNA_1 + 10 fmet_tRNA_met + 10 H2O + 10 rib_30_ini + 10 rib_50 -> 10 IF1_inact + 10 IF2-GDP + 10 IF3_inact + 10 H+ + 10 Phosphate + rib_ini_b1993_10. tl_ini_b1993_10_rib, no gene assigned.
- b1993_mRNA_1 + fmet_tRNA_met + H2O + rib_30_ini + rib_50 -> IF1_inact + IF2-GDP + IF3_inact + H+ + Phosphate + rib_ini_b1993_1. tl_ini_b1993_1_rib, no gene assigned.
- b1993_mRNA_1 + 5 fmet_tRNA_met + 5 H2O + 5 rib_30_ini + 5 rib_50 -> 5 IF1_inact + 5 IF2-GDP + 5 IF3_inact + 5 H+ + 5 Phosphate + rib_ini_b1993_5. tl_ini_b1993_5_rib, no gene assigned.
- RNAP_38 + TU00262_DNA_act + 3 ATP C10H12N5O13P3 + 3 CTP C9H12N3O14P3 + 3 GTP C10H12N5O14P3 + 7 UTP C9H11N2O15P3 -> RpoS_mono_inact + 15 Diphosphate + transcr_ini_TU00262_cplx. tscr_ini_TU00262, no gene assigned.
- GreA_mono + GreB_mono + Mfd_mono + NusA_mono + NusG_mono + Rho_hexa + RpoZ_mono + transcr_ini_TU00262_cplx <-> transcr_elo_TU00262_cplx. tscr_elo_TU00262_ini_rho_dep, no gene assigned.
- 1296 ATP C10H12N5O13P3 + 1557 CTP C9H12N3O14P3 + 1661 GTP C10H12N5O14P3 + 3 H2O + transcr_elo_TU00262_cplx + 1315 UTP C9H11N2O15P3 -> GreA_mono_inact + GreB_mono_inact + Mfd_mono_inact + NusA_mono_inact + NusG_mono_inact + Rho_hexa_inact + RpoZ_mono_inact + TU00262_DNA_neu + TU00262_mRNA + 3 ADP C10H12N5O10P2 + 3 H+ + hRNAP_inact + 3 Phosphate + 5826 Diphosphate. tscr_elo_term_TU00262_rho_dep, no gene assigned.
- TU00262_DNA_neu -> TU00262_DNA_act. TU00262_DNA_act_bind, no gene assigned.
- RNase_III_dim + TU00262_mRNA <-> TU00262_mRNA_cleav_cplx. TU00262_cleavage_cplx, no gene assigned.
- TU00262_mRNA_cleav_cplx + 330 H2O -> RNase_III_dim_inact + 86 AMP C10H12N5O7P + b3540_mRNA + b3541_mRNA + b3542_mRNA + b3543_mRNA + b3544_mRNA + 79 CMP C9H12N3O8P + 86 GMP C10H12N5O8P + 330 H+ + 75 UMP C9H11N2O9P. TU00262_cleavage, no gene assigned.
- b3540_mRNA -> b3540_mRNA_1. b3540_mRNA_CONV, no gene assigned.
- b3540_mRNA_1 + 19 fmet_tRNA_met + 19 H2O + 19 rib_30_ini + 19 rib_50 -> 19 IF1_inact + 19 IF2-GDP + 19 IF3_inact + 19 H+ + 19 Phosphate + rib_ini_b3540_19. tl_ini_b3540_19_rib, no gene assigned.
- b3540_mRNA_1 + fmet_tRNA_met + H2O + rib_30_ini + rib_50 -> IF1_inact + IF2-GDP + IF3_inact + H+ + Phosphate + rib_ini_b3540_1. tl_ini_b3540_1_rib, no gene assigned.
- b3540_mRNA_1 + 9 fmet_tRNA_met + 9 H2O + 9 rib_30_ini + 9 rib_50 -> 9 IF1_inact + 9 IF2-GDP + 9 IF3_inact + 9 H+ + 9 Phosphate + rib_ini_b3540_9. tl_ini_b3540_9_rib, no gene assigned.
- b3541_mRNA -> b3541_mRNA_1. b3541_mRNA_CONV, no gene assigned.
- b3541_mRNA_1 + 19 fmet_tRNA_met + 19 H2O + 19 rib_30_ini + 19 rib_50 -> 19 IF1_inact + 19 IF2-GDP + 19 IF3_inact + 19 H+ + 19 Phosphate + rib_ini_b3541_19. tl_ini_b3541_19_rib, no gene assigned.
- b3541_mRNA_1 + fmet_tRNA_met + H2O + rib_30_ini + rib_50 -> IF1_inact + IF2-GDP + IF3_inact + H+ + Phosphate + rib_ini_b3541_1. tl_ini_b3541_1_rib, no gene assigned.
- b3541_mRNA_1 + 9 fmet_tRNA_met + 9 H2O + 9 rib_30_ini + 9 rib_50 -> 9 IF1_inact + 9 IF2-GDP + 9 IF3_inact + 9 H+ + 9 Phosphate + rib_ini_b3541_9. tl_ini_b3541_9_rib, no gene assigned.
- b3542_mRNA -> b3542_mRNA_1. b3542_mRNA_CONV, no gene assigned.
- b3542_mRNA_1 + 17 fmet_tRNA_met + 17 H2O + 17 rib_30_ini + 17 rib_50 -> 17 IF1_inact + 17 IF2-GDP + 17 IF3_inact + 17 H+ + 17 Phosphate + rib_ini_b3542_17. tl_ini_b3542_17_rib, no gene assigned.
- b3542_mRNA_1 + fmet_tRNA_met + H2O + rib_30_ini + rib_50 -> IF1_inact + IF2-GDP + IF3_inact + H+ + Phosphate + rib_ini_b3542_1. tl_ini_b3542_1_rib, no gene assigned.
- b3542_mRNA_1 + 8 fmet_tRNA_met + 8 H2O + 8 rib_30_ini + 8 rib_50 -> 8 IF1_inact + 8 IF2-GDP + 8 IF3_inact + 8 H+ + 8 Phosphate + rib_ini_b3542_8. tl_ini_b3542_8_rib, no gene assigned.
- b3543_mRNA -> b3543_mRNA_1. b3543_mRNA_CONV, no gene assigned.
- b3543_mRNA_1 + 19 fmet_tRNA_met + 19 H2O + 19 rib_30_ini + 19 rib_50 -> 19 IF1_inact + 19 IF2-GDP + 19 IF3_inact + 19 H+ + 19 Phosphate + rib_ini_b3543_19. tl_ini_b3543_19_rib, no gene assigned.
- b3543_mRNA_1 + fmet_tRNA_met + H2O + rib_30_ini + rib_50 -> IF1_inact + IF2-GDP + IF3_inact + H+ + Phosphate + rib_ini_b3543_1. tl_ini_b3543_1_rib, no gene assigned.
- b3543_mRNA_1 + 9 fmet_tRNA_met + 9 H2O + 9 rib_30_ini + 9 rib_50 -> 9 IF1_inact + 9 IF2-GDP + 9 IF3_inact + 9 H+ + 9 Phosphate + rib_ini_b3543_9. tl_ini_b3543_9_rib, no gene assigned.
- b3544_mRNA -> b3544_mRNA_1. b3544_mRNA_CONV, no gene assigned.
- b3544_mRNA_1 + 15 fmet_tRNA_met + 15 H2O + 15 rib_30_ini + 15 rib_50 -> 15 IF1_inact + 15 IF2-GDP + 15 IF3_inact + 15 H+ + 15 Phosphate + rib_ini_b3544_15. tl_ini_b3544_15_rib, no gene assigned.
- b3544_mRNA_1 + fmet_tRNA_met + H2O + rib_30_ini + rib_50 -> IF1_inact + IF2-GDP + IF3_inact + H+ + Phosphate + rib_ini_b3544_1. tl_ini_b3544_1_rib, no gene assigned.
- b3544_mRNA_1 + 31 fmet_tRNA_met + 31 H2O + 31 rib_30_ini + 31 rib_50 -> 31 IF1_inact + 31 IF2-GDP + 31 IF3_inact + 31 H+ + 31 Phosphate + rib_ini_b3544_31. tl_ini_b3544_31_rib, no gene assigned.
- RNAP_38 + TU00288_DNA_act + 9 ATP C10H12N5O13P3 + CTP C9H12N3O14P3 + 4 GTP C10H12N5O14P3 + 2 UTP C9H11N2O15P3 -> RpoS_mono_inact + 15 Diphosphate + transcr_ini_TU00288_cplx. tscr_ini_TU00288, no gene assigned.
- GreA_mono + GreB_mono + Mfd_mono + NusA_mono + NusG_mono + RpoZ_mono + transcr_ini_TU00288_cplx <-> transcr_elo_TU00288_cplx. tscr_elo_TU00288_ini, no gene assigned.
- 1204 ATP C10H12N5O13P3 + 1473 CTP C9H12N3O14P3 + 1579 GTP C10H12N5O14P3 + transcr_elo_TU00288_cplx + 1196 UTP C9H11N2O15P3 -> GreA_mono_inact + GreB_mono_inact + Mfd_mono_inact + NusA_mono_inact + NusG_mono_inact + RpoZ_mono_inact + TU00288_DNA_neu + TU00288_mRNA + hRNAP_inact + 5452 Diphosphate. tscr_elo_term_TU00288, no gene assigned.
- TU00288_DNA_neu -> TU00288_DNA_act. TU00288_DNA_act_bind, no gene assigned.
- RNase_III_dim + TU00288_mRNA <-> TU00288_mRNA_cleav_cplx. TU00288_cleavage_cplx, no gene assigned.
- TU00288_mRNA_cleav_cplx + 23 H2O -> RNase_III_dim_inact + 7 AMP C10H12N5O7P + b0972_mRNA + b0973_mRNA + b0974_mRNA + b0975_mRNA + b0976_mRNA + b0977_mRNA + 4 CMP C9H12N3O8P + 5 GMP C10H12N5O8P + 23 H+ + 2 UMP C9H11N2O9P. TU00288_cleavage, no gene assigned.
- b0972_mRNA -> b0972_mRNA_1. b0972_mRNA_CONV, no gene assigned.
- b0972_mRNA_1 + 10 fmet_tRNA_met + 10 H2O + 10 rib_30_ini + 10 rib_50 -> 10 IF1_inact + 10 IF2-GDP + 10 IF3_inact + 10 H+ + 10 Phosphate + rib_ini_b0972_10. tl_ini_b0972_10_rib, no gene assigned.
- b0972_mRNA_1 + fmet_tRNA_met + H2O + rib_30_ini + rib_50 -> IF1_inact + IF2-GDP + IF3_inact + H+ + Phosphate + rib_ini_b0972_1. tl_ini_b0972_1_rib, no gene assigned.
- b0972_mRNA_1 + 21 fmet_tRNA_met + 21 H2O + 21 rib_30_ini + 21 rib_50 -> 21 IF1_inact + 21 IF2-GDP + 21 IF3_inact + 21 H+ + 21 Phosphate + rib_ini_b0972_21. tl_ini_b0972_21_rib, no gene assigned.
- b0973_mRNA -> b0973_mRNA_1. b0973_mRNA_CONV, no gene assigned.
- b0973_mRNA_1 + 17 fmet_tRNA_met + 17 H2O + 17 rib_30_ini + 17 rib_50 -> 17 IF1_inact + 17 IF2-GDP + 17 IF3_inact + 17 H+ + 17 Phosphate + rib_ini_b0973_17. tl_ini_b0973_17_rib, no gene assigned.
- b0973_mRNA_1 + fmet_tRNA_met + H2O + rib_30_ini + rib_50 -> IF1_inact + IF2-GDP + IF3_inact + H+ + Phosphate + rib_ini_b0973_1. tl_ini_b0973_1_rib, no gene assigned.
- b0973_mRNA_1 + 35 fmet_tRNA_met + 35 H2O + 35 rib_30_ini + 35 rib_50 -> 35 IF1_inact + 35 IF2-GDP + 35 IF3_inact + 35 H+ + 35 Phosphate + rib_ini_b0973_35. tl_ini_b0973_35_rib, no gene assigned.
- b0974_mRNA -> b0974_mRNA_1. b0974_mRNA_CONV, no gene assigned.
- b0974_mRNA_1 + 13 fmet_tRNA_met + 13 H2O + 13 rib_30_ini + 13 rib_50 -> 13 IF1_inact + 13 IF2-GDP + 13 IF3_inact + 13 H+ + 13 Phosphate + rib_ini_b0974_13. tl_ini_b0974_13_rib, no gene assigned.
- b0974_mRNA_1 + fmet_tRNA_met + H2O + rib_30_ini + rib_50 -> IF1_inact + IF2-GDP + IF3_inact + H+ + Phosphate + rib_ini_b0974_1. tl_ini_b0974_1_rib, no gene assigned.
- b0974_mRNA_1 + 6 fmet_tRNA_met + 6 H2O + 6 rib_30_ini + 6 rib_50 -> 6 IF1_inact + 6 IF2-GDP + 6 IF3_inact + 6 H+ + 6 Phosphate + rib_ini_b0974_6. tl_ini_b0974_6_rib, no gene assigned.
- b0975_mRNA -> b0975_mRNA_1. b0975_mRNA_CONV, no gene assigned.
- b0975_mRNA_1 + 11 fmet_tRNA_met + 11 H2O + 11 rib_30_ini + 11 rib_50 -> 11 IF1_inact + 11 IF2-GDP + 11 IF3_inact + 11 H+ + 11 Phosphate + rib_ini_b0975_11. tl_ini_b0975_11_rib, no gene assigned.
- b0975_mRNA_1 + fmet_tRNA_met + H2O + rib_30_ini + rib_50 -> IF1_inact + IF2-GDP + IF3_inact + H+ + Phosphate + rib_ini_b0975_1. tl_ini_b0975_1_rib, no gene assigned.
- b0975_mRNA_1 + 5 fmet_tRNA_met + 5 H2O + 5 rib_30_ini + 5 rib_50 -> 5 IF1_inact + 5 IF2-GDP + 5 IF3_inact + 5 H+ + 5 Phosphate + rib_ini_b0975_5. tl_ini_b0975_5_rib, no gene assigned.
- b0976_mRNA -> b0976_mRNA_1. b0976_mRNA_CONV, no gene assigned.
- b0976_mRNA_1 + fmet_tRNA_met + H2O + rib_30_ini + rib_50 -> IF1_inact + IF2-GDP + IF3_inact + H+ + Phosphate + rib_ini_b0976_1. tl_ini_b0976_1_rib, no gene assigned.
- b0976_mRNA_1 + 3 fmet_tRNA_met + 3 H2O + 3 rib_30_ini + 3 rib_50 -> 3 IF1_inact + 3 IF2-GDP + 3 IF3_inact + 3 H+ + 3 Phosphate + rib_ini_b0976_3. tl_ini_b0976_3_rib, no gene assigned.
- b0976_mRNA_1 + 7 fmet_tRNA_met + 7 H2O + 7 rib_30_ini + 7 rib_50 -> 7 IF1_inact + 7 IF2-GDP + 7 IF3_inact + 7 H+ + 7 Phosphate + rib_ini_b0976_7. tl_ini_b0976_7_rib, no gene assigned.
- b0977_mRNA -> b0977_mRNA_1. b0977_mRNA_CONV, no gene assigned.
- b0977_mRNA_1 + 16 fmet_tRNA_met + 16 H2O + 16 rib_30_ini + 16 rib_50 -> 16 IF1_inact + 16 IF2-GDP + 16 IF3_inact + 16 H+ + 16 Phosphate + rib_ini_b0977_16. tl_ini_b0977_16_rib, no gene assigned.
- b0977_mRNA_1 + fmet_tRNA_met + H2O + rib_30_ini + rib_50 -> IF1_inact + IF2-GDP + IF3_inact + H+ + Phosphate + rib_ini_b0977_1. tl_ini_b0977_1_rib, no gene assigned.
- b0977_mRNA_1 + 8 fmet_tRNA_met + 8 H2O + 8 rib_30_ini + 8 rib_50 -> 8 IF1_inact + 8 IF2-GDP + 8 IF3_inact + 8 H+ + 8 Phosphate + rib_ini_b0977_8. tl_ini_b0977_8_rib, no gene assigned.
- RNAP_38 + TU00347_DNA_act + 9 ATP C10H12N5O13P3 + 3 CTP C9H12N3O14P3 + 3 GTP C10H12N5O14P3 + UTP C9H11N2O15P3 -> RpoS_mono_inact + 15 Diphosphate + transcr_ini_TU00347_cplx. tscr_ini_TU00347, no gene assigned.
- GreA_mono + GreB_mono + Mfd_mono + NusA_mono + NusG_mono + RpoZ_mono + transcr_ini_TU00347_cplx <-> transcr_elo_TU00347_cplx. tscr_elo_TU00347_ini, no gene assigned.
- 1287 ATP C10H12N5O13P3 + 1185 CTP C9H12N3O14P3 + 1362 GTP C10H12N5O14P3 + transcr_elo_TU00347_cplx + 1107 UTP C9H11N2O15P3 -> GreA_mono_inact + GreB_mono_inact + Mfd_mono_inact + NusA_mono_inact + NusG_mono_inact + RpoZ_mono_inact + TU00347_DNA_neu + TU00347_mRNA + hRNAP_inact + 4941 Diphosphate. tscr_elo_term_TU00347, no gene assigned.
- TU00347_DNA_neu -> TU00347_DNA_act. TU00347_DNA_act_bind, no gene assigned.
- RNase_III_dim + TU00347_mRNA <-> TU00347_mRNA_cleav_cplx. TU00347_cleavage_cplx, no gene assigned.
- TU00347_mRNA_cleav_cplx + 128 H2O -> RNase_III_dim_inact + 36 AMP C10H12N5O7P + b3311_mRNA + b3312_mRNA + b3313_mRNA + b3314_mRNA + b3315_mRNA + b3316_mRNA + b3317_mRNA + b3318_mRNA + b3319_mRNA + b3320_mRNA + b3321_mRNA + 16 CMP C9H12N3O8P + 43 GMP C10H12N5O8P + 128 H+ + 23 UMP C9H11N2O9P. TU00347_cleavage, no gene assigned.
- b3311_mRNA -> b3311_mRNA_1. b3311_mRNA_CONV, no gene assigned.
- b3311_mRNA_1 + fmet_tRNA_met + H2O + rib_30_ini + rib_50 -> IF1_inact + IF2-GDP + IF3_inact + H+ + Phosphate + rib_ini_b3311_1. tl_ini_b3311_1_rib, no gene assigned.
- b3311_mRNA_1 + 2 fmet_tRNA_met + 2 H2O + 2 rib_30_ini + 2 rib_50 -> 2 IF1_inact + 2 IF2-GDP + 2 IF3_inact + 2 H+ + 2 Phosphate + rib_ini_b3311_2. tl_ini_b3311_2_rib, no gene assigned.
- b3311_mRNA_1 + 4 fmet_tRNA_met + 4 H2O + 4 rib_30_ini + 4 rib_50 -> 4 IF1_inact + 4 IF2-GDP + 4 IF3_inact + 4 H+ + 4 Phosphate + rib_ini_b3311_4. tl_ini_b3311_4_rib, no gene assigned.
- b3312_mRNA -> b3312_mRNA_1. b3312_mRNA_CONV, no gene assigned.
- b3312_mRNA_1 + fmet_tRNA_met + H2O + rib_30_ini + rib_50 -> IF1_inact + IF2-GDP + IF3_inact + H+ + Phosphate + rib_ini_b3312_1. tl_ini_b3312_1_rib, no gene assigned.
- b3312_mRNA_1 + 3 fmet_tRNA_met + 3 H2O + 3 rib_30_ini + 3 rib_50 -> 3 IF1_inact + 3 IF2-GDP + 3 IF3_inact + 3 H+ + 3 Phosphate + rib_ini_b3312_3. tl_ini_b3312_3_rib, no gene assigned.
- b3313_mRNA -> b3313_mRNA_1. b3313_mRNA_CONV, no gene assigned.
- b3313_mRNA_1 + fmet_tRNA_met + H2O + rib_30_ini + rib_50 -> IF1_inact + IF2-GDP + IF3_inact + H+ + Phosphate + rib_ini_b3313_1. tl_ini_b3313_1_rib, no gene assigned.
- b3313_mRNA_1 + 4 fmet_tRNA_met + 4 H2O + 4 rib_30_ini + 4 rib_50 -> 4 IF1_inact + 4 IF2-GDP + 4 IF3_inact + 4 H+ + 4 Phosphate + rib_ini_b3313_4. tl_ini_b3313_4_rib, no gene assigned.
- b3313_mRNA_1 + 8 fmet_tRNA_met + 8 H2O + 8 rib_30_ini + 8 rib_50 -> 8 IF1_inact + 8 IF2-GDP + 8 IF3_inact + 8 H+ + 8 Phosphate + rib_ini_b3313_8. tl_ini_b3313_8_rib, no gene assigned.
- b3314_mRNA -> b3314_mRNA_1. b3314_mRNA_CONV, no gene assigned.
- b3314_mRNA_1 + 13 fmet_tRNA_met + 13 H2O + 13 rib_30_ini + 13 rib_50 -> 13 IF1_inact + 13 IF2-GDP + 13 IF3_inact + 13 H+ + 13 Phosphate + rib_ini_b3314_13. tl_ini_b3314_13_rib, no gene assigned.
- b3314_mRNA_1 + fmet_tRNA_met + H2O + rib_30_ini + rib_50 -> IF1_inact + IF2-GDP + IF3_inact + H+ + Phosphate + rib_ini_b3314_1. tl_ini_b3314_1_rib, no gene assigned.
- b3314_mRNA_1 + 6 fmet_tRNA_met + 6 H2O + 6 rib_30_ini + 6 rib_50 -> 6 IF1_inact + 6 IF2-GDP + 6 IF3_inact + 6 H+ + 6 Phosphate + rib_ini_b3314_6. tl_ini_b3314_6_rib, no gene assigned.
- b3315_mRNA -> b3315_mRNA_1. b3315_mRNA_CONV, no gene assigned.
- b3315_mRNA_1 + fmet_tRNA_met + H2O + rib_30_ini + rib_50 -> IF1_inact + IF2-GDP + IF3_inact + H+ + Phosphate + rib_ini_b3315_1. tl_ini_b3315_1_rib, no gene assigned.
- b3315_mRNA_1 + 3 fmet_tRNA_met + 3 H2O + 3 rib_30_ini + 3 rib_50 -> 3 IF1_inact + 3 IF2-GDP + 3 IF3_inact + 3 H+ + 3 Phosphate + rib_ini_b3315_3. tl_ini_b3315_3_rib, no gene assigned.
- b3315_mRNA_1 + 6 fmet_tRNA_met + 6 H2O + 6 rib_30_ini + 6 rib_50 -> 6 IF1_inact + 6 IF2-GDP + 6 IF3_inact + 6 H+ + 6 Phosphate + rib_ini_b3315_6. tl_ini_b3315_6_rib, no gene assigned.
- b3316_mRNA -> b3316_mRNA_1. b3316_mRNA_CONV, no gene assigned.
- b3316_mRNA_1 + fmet_tRNA_met + H2O + rib_30_ini + rib_50 -> IF1_inact + IF2-GDP + IF3_inact + H+ + Phosphate + rib_ini_b3316_1. tl_ini_b3316_1_rib, no gene assigned.
- b3316_mRNA_1 + 2 fmet_tRNA_met + 2 H2O + 2 rib_30_ini + 2 rib_50 -> 2 IF1_inact + 2 IF2-GDP + 2 IF3_inact + 2 H+ + 2 Phosphate + rib_ini_b3316_2. tl_ini_b3316_2_rib, no gene assigned.
- b3316_mRNA_1 + 5 fmet_tRNA_met + 5 H2O + 5 rib_30_ini + 5 rib_50 -> 5 IF1_inact + 5 IF2-GDP + 5 IF3_inact + 5 H+ + 5 Phosphate + rib_ini_b3316_5. tl_ini_b3316_5_rib, no gene assigned.
- b3317_mRNA -> b3317_mRNA_1. b3317_mRNA_CONV, no gene assigned.
- b3317_mRNA_1 + 16 fmet_tRNA_met + 16 H2O + 16 rib_30_ini + 16 rib_50 -> 16 IF1_inact + 16 IF2-GDP + 16 IF3_inact + 16 H+ + 16 Phosphate + rib_ini_b3317_16. tl_ini_b3317_16_rib, no gene assigned.
- b3317_mRNA_1 + fmet_tRNA_met + H2O + rib_30_ini + rib_50 -> IF1_inact + IF2-GDP + IF3_inact + H+ + Phosphate + rib_ini_b3317_1. tl_ini_b3317_1_rib, no gene assigned.
- b3317_mRNA_1 + 8 fmet_tRNA_met + 8 H2O + 8 rib_30_ini + 8 rib_50 -> 8 IF1_inact + 8 IF2-GDP + 8 IF3_inact + 8 H+ + 8 Phosphate + rib_ini_b3317_8. tl_ini_b3317_8_rib, no gene assigned.
- b3318_mRNA -> b3318_mRNA_1. b3318_mRNA_CONV, no gene assigned.
- b3318_mRNA_1 + fmet_tRNA_met + H2O + rib_30_ini + rib_50 -> IF1_inact + IF2-GDP + IF3_inact + H+ + Phosphate + rib_ini_b3318_1. tl_ini_b3318_1_rib, no gene assigned.
- b3318_mRNA_1 + 2 fmet_tRNA_met + 2 H2O + 2 rib_30_ini + 2 rib_50 -> 2 IF1_inact + 2 IF2-GDP + 2 IF3_inact + 2 H+ + 2 Phosphate + rib_ini_b3318_2. tl_ini_b3318_2_rib, no gene assigned.
- b3318_mRNA_1 + 5 fmet_tRNA_met + 5 H2O + 5 rib_30_ini + 5 rib_50 -> 5 IF1_inact + 5 IF2-GDP + 5 IF3_inact + 5 H+ + 5 Phosphate + rib_ini_b3318_5. tl_ini_b3318_5_rib, no gene assigned.
- b3319_mRNA -> b3319_mRNA_1. b3319_mRNA_CONV, no gene assigned.
- b3319_mRNA_1 + 11 fmet_tRNA_met + 11 H2O + 11 rib_30_ini + 11 rib_50 -> 11 IF1_inact + 11 IF2-GDP + 11 IF3_inact + 11 H+ + 11 Phosphate + rib_ini_b3319_11. tl_ini_b3319_11_rib, no gene assigned.
- b3319_mRNA_1 + fmet_tRNA_met + H2O + rib_30_ini + rib_50 -> IF1_inact + IF2-GDP + IF3_inact + H+ + Phosphate + rib_ini_b3319_1. tl_ini_b3319_1_rib, no gene assigned.
- b3319_mRNA_1 + 5 fmet_tRNA_met + 5 H2O + 5 rib_30_ini + 5 rib_50 -> 5 IF1_inact + 5 IF2-GDP + 5 IF3_inact + 5 H+ + 5 Phosphate + rib_ini_b3319_5. tl_ini_b3319_5_rib, no gene assigned.
- b3320_mRNA -> b3320_mRNA_1. b3320_mRNA_CONV, no gene assigned.
- b3320_mRNA_1 + 12 fmet_tRNA_met + 12 H2O + 12 rib_30_ini + 12 rib_50 -> 12 IF1_inact + 12 IF2-GDP + 12 IF3_inact + 12 H+ + 12 Phosphate + rib_ini_b3320_12. tl_ini_b3320_12_rib, no gene assigned.
- b3320_mRNA_1 + fmet_tRNA_met + H2O + rib_30_ini + rib_50 -> IF1_inact + IF2-GDP + IF3_inact + H+ + Phosphate + rib_ini_b3320_1. tl_ini_b3320_1_rib, no gene assigned.
- b3320_mRNA_1 + 6 fmet_tRNA_met + 6 H2O + 6 rib_30_ini + 6 rib_50 -> 6 IF1_inact + 6 IF2-GDP + 6 IF3_inact + 6 H+ + 6 Phosphate + rib_ini_b3320_6. tl_ini_b3320_6_rib, no gene assigned.
- b3321_mRNA -> b3321_mRNA_1. b3321_mRNA_CONV, no gene assigned.
- b3321_mRNA_1 + fmet_tRNA_met + H2O + rib_30_ini + rib_50 -> IF1_inact + IF2-GDP + IF3_inact + H+ + Phosphate + rib_ini_b3321_1. tl_ini_b3321_1_rib, no gene assigned.
- b3321_mRNA_1 + 3 fmet_tRNA_met + 3 H2O + 3 rib_30_ini + 3 rib_50 -> 3 IF1_inact + 3 IF2-GDP + 3 IF3_inact + 3 H+ + 3 Phosphate + rib_ini_b3321_3. tl_ini_b3321_3_rib, no gene assigned.
- b3321_mRNA_1 + 6 fmet_tRNA_met + 6 H2O + 6 rib_30_ini + 6 rib_50 -> 6 IF1_inact + 6 IF2-GDP + 6 IF3_inact + 6 H+ + 6 Phosphate + rib_ini_b3321_6. tl_ini_b3321_6_rib, no gene assigned.
- RNAP_38 + TU00427_DNA_act + 7 ATP C10H12N5O13P3 + 3 CTP C9H12N3O14P3 + 3 GTP C10H12N5O14P3 + 3 UTP C9H11N2O15P3 -> RpoS_mono_inact + 15 Diphosphate + transcr_ini_TU00427_cplx. tscr_ini_TU00427, no gene assigned.
- GreA_mono + GreB_mono + Mfd_mono + NusA_mono + NusG_mono + RpoZ_mono + transcr_ini_TU00427_cplx <-> transcr_elo_TU00427_cplx. tscr_elo_TU00427_ini, no gene assigned.
- 205 ATP C10H12N5O13P3 + 214 CTP C9H12N3O14P3 + 243 GTP C10H12N5O14P3 + transcr_elo_TU00427_cplx + 177 UTP C9H11N2O15P3 -> GreA_mono_inact + GreB_mono_inact + Mfd_mono_inact + NusA_mono_inact + NusG_mono_inact + RpoZ_mono_inact + TU00427_DNA_neu + b3461_v1_mRNA + hRNAP_inact + 839 Diphosphate. tscr_elo_term_TU00427, no gene assigned.
- TU00427_DNA_neu -> TU00427_DNA_act. TU00427_DNA_act_bind, no gene assigned.
- b3461_v1_mRNA -> b3461_mRNA_1. b3461_v1_mRNA_CONV, no gene assigned.
- b3461_mRNA_1 + 16 fmet_tRNA_met + 16 H2O + 16 rib_30_ini + 16 rib_50 -> 16 IF1_inact + 16 IF2-GDP + 16 IF3_inact + 16 H+ + 16 Phosphate + rib_ini_b3461_16. tl_ini_b3461_16_rib, no gene assigned.
- b3461_mRNA_1 + fmet_tRNA_met + H2O + rib_30_ini + rib_50 -> IF1_inact + IF2-GDP + IF3_inact + H+ + Phosphate + rib_ini_b3461_1. tl_ini_b3461_1_rib, no gene assigned.
- b3461_mRNA_1 + 8 fmet_tRNA_met + 8 H2O + 8 rib_30_ini + 8 rib_50 -> 8 IF1_inact + 8 IF2-GDP + 8 IF3_inact + 8 H+ + 8 Phosphate + rib_ini_b3461_8. tl_ini_b3461_8_rib, no gene assigned.
- RNAP_38 + TU101_DNA_act + 5 ATP C10H12N5O13P3 + 4 CTP C9H12N3O14P3 + 5 GTP C10H12N5O14P3 + 2 UTP C9H11N2O15P3 -> RpoS_mono_inact + 15 Diphosphate + transcr_ini_TU101_cplx. tscr_ini_TU101, no gene assigned.
- GreA_mono + GreB_mono + Mfd_mono + NusA_mono + NusG_mono + Rho_hexa + RpoZ_mono + transcr_ini_TU101_cplx <-> transcr_elo_TU101_cplx. tscr_elo_TU101_ini_rho_dep, no gene assigned.
- 623 ATP C10H12N5O13P3 + 738 CTP C9H12N3O14P3 + 785 GTP C10H12N5O14P3 + 3 H2O + transcr_elo_TU101_cplx + 567 UTP C9H11N2O15P3 -> GreA_mono_inact + GreB_mono_inact + Mfd_mono_inact + NusA_mono_inact + NusG_mono_inact + Rho_hexa_inact + RpoZ_mono_inact + TU101_DNA_neu + TU101_mRNA + 3 ADP C10H12N5O10P2 + 3 H+ + hRNAP_inact + 3 Phosphate + 2710 Diphosphate. tscr_elo_term_TU101_rho_dep, no gene assigned.
- TU101_DNA_neu -> TU101_DNA_act. TU101_DNA_act_bind, no gene assigned.
- RNase_III_dim + TU101_mRNA <-> TU101_mRNA_cleav_cplx. TU101_cleavage_cplx, no gene assigned.
- TU101_mRNA_cleav_cplx + 81 H2O -> RNase_III_dim_inact + 10 AMP C10H12N5O7P + b4322_mRNA + b4323_mRNA + 25 CMP C9H12N3O8P + 21 GMP C10H12N5O8P + 81 H+ + 24 UMP C9H11N2O9P. TU101_cleavage, no gene assigned.
- b4322_mRNA -> b4322_mRNA_1. b4322_mRNA_CONV, no gene assigned.
- b4322_mRNA_1 + 11 fmet_tRNA_met + 11 H2O + 11 rib_30_ini + 11 rib_50 -> 11 IF1_inact + 11 IF2-GDP + 11 IF3_inact + 11 H+ + 11 Phosphate + rib_ini_b4322_11. tl_ini_b4322_11_rib, no gene assigned.
- b4322_mRNA_1 + fmet_tRNA_met + H2O + rib_30_ini + rib_50 -> IF1_inact + IF2-GDP + IF3_inact + H+ + Phosphate + rib_ini_b4322_1. tl_ini_b4322_1_rib, no gene assigned.
- b4322_mRNA_1 + 23 fmet_tRNA_met + 23 H2O + 23 rib_30_ini + 23 rib_50 -> 23 IF1_inact + 23 IF2-GDP + 23 IF3_inact + 23 H+ + 23 Phosphate + rib_ini_b4322_23. tl_ini_b4322_23_rib, no gene assigned.
- b4323_mRNA -> b4323_mRNA_1. b4323_mRNA_CONV, no gene assigned.
- b4323_mRNA_1 + 14 fmet_tRNA_met + 14 H2O + 14 rib_30_ini + 14 rib_50 -> 14 IF1_inact + 14 IF2-GDP + 14 IF3_inact + 14 H+ + 14 Phosphate + rib_ini_b4323_14. tl_ini_b4323_14_rib, no gene assigned.
- b4323_mRNA_1 + fmet_tRNA_met + H2O + rib_30_ini + rib_50 -> IF1_inact + IF2-GDP + IF3_inact + H+ + Phosphate + rib_ini_b4323_1. tl_ini_b4323_1_rib, no gene assigned.
- b4323_mRNA_1 + 28 fmet_tRNA_met + 28 H2O + 28 rib_30_ini + 28 rib_50 -> 28 IF1_inact + 28 IF2-GDP + 28 IF3_inact + 28 H+ + 28 Phosphate + rib_ini_b4323_28. tl_ini_b4323_28_rib, no gene assigned.
- RNAP_38 + TU546_DNA_act + 4 ATP C10H12N5O13P3 + 2 CTP C9H12N3O14P3 + 4 GTP C10H12N5O14P3 + 6 UTP C9H11N2O15P3 -> RpoS_mono_inact + 15 Diphosphate + transcr_ini_TU546_cplx. tscr_ini_TU546, no gene assigned.
- GreA_mono + GreB_mono + Mfd_mono + NusA_mono + NusG_mono + Rho_hexa + RpoZ_mono + transcr_ini_TU546_cplx <-> transcr_elo_TU546_cplx. tscr_elo_TU546_ini_rho_dep, no gene assigned.
- 679 ATP C10H12N5O13P3 + 688 CTP C9H12N3O14P3 + 661 GTP C10H12N5O14P3 + 3 H2O + transcr_elo_TU546_cplx + 635 UTP C9H11N2O15P3 -> GreA_mono_inact + GreB_mono_inact + Mfd_mono_inact + NusA_mono_inact + NusG_mono_inact + Rho_hexa_inact + RpoZ_mono_inact + TU546_DNA_neu + 3 ADP C10H12N5O10P2 + b1241_mRNA + 3 H+ + hRNAP_inact + 3 Phosphate + 2660 Diphosphate. tscr_elo_term_TU546_rho_dep, no gene assigned.
- TU546_DNA_neu -> TU546_DNA_act. TU546_DNA_act_bind, no gene assigned.
- b1241_mRNA -> b1241_mRNA_1. b1241_mRNA_CONV, no gene assigned.
- RNAP_38 + TU586_DNA_act + 5 ATP C10H12N5O13P3 + 3 CTP C9H12N3O14P3 + 5 GTP C10H12N5O14P3 + 3 UTP C9H11N2O15P3 -> RpoS_mono_inact + 15 Diphosphate + transcr_ini_TU586_cplx. tscr_ini_TU586, no gene assigned.
- GreA_mono + GreB_mono + Mfd_mono + NusA_mono + NusG_mono + RpoZ_mono + transcr_ini_TU586_cplx <-> transcr_elo_TU586_cplx. tscr_elo_TU586_ini, no gene assigned.
- 668 ATP C10H12N5O13P3 + 590 CTP C9H12N3O14P3 + 616 GTP C10H12N5O14P3 + transcr_elo_TU586_cplx + 705 UTP C9H11N2O15P3 -> GreA_mono_inact + GreB_mono_inact + Mfd_mono_inact + NusA_mono_inact + NusG_mono_inact + RpoZ_mono_inact + TU586_DNA_neu + TU586_mRNA + hRNAP_inact + 2579 Diphosphate. tscr_elo_term_TU586, no gene assigned.
- TU586_DNA_neu -> TU586_DNA_act. TU586_DNA_act_bind, no gene assigned.
- RNase_III_dim + TU586_mRNA <-> TU586_mRNA_cleav_cplx. TU586_cleavage_cplx, no gene assigned.
- TU586_mRNA_cleav_cplx + 370 H2O -> RNase_III_dim_inact + 115 AMP C10H12N5O7P + b3516_mRNA + b3517_mRNA + 64 CMP C9H12N3O8P + 56 GMP C10H12N5O8P + 370 H+ + 134 UMP C9H11N2O9P. TU586_cleavage, no gene assigned.
- b3516_mRNA -> b3516_mRNA_1. b3516_mRNA_CONV, no gene assigned.
- b3516_mRNA_1 + 16 fmet_tRNA_met + 16 H2O + 16 rib_30_ini + 16 rib_50 -> 16 IF1_inact + 16 IF2-GDP + 16 IF3_inact + 16 H+ + 16 Phosphate + rib_ini_b3516_16. tl_ini_b3516_16_rib, no gene assigned.